Pathway: Bacterial chemotaxis - Picosynechococcus sp. PCC 7003
KEGG pathway syl02030
Organism: Picosynechococcus sp. PCC 7003 (Prokaryotes > Bacteria > Cyanobacteriota > Picosynechococcus)
Projected from a reference pathway through KEGG orthologs, so not all of it need apply to this organism.
Class: Cellular Processes > Cell motility

[Genes]
* AWQ21_06965: chemotaxis protein [K03408]
* AWQ21_02375: hypothetical protein [K13924; EC 2.1.1.80, 3.1.1.61]
